guanosine nucleotides degradation II in Isoalcanivorax pacificus
Subsystem of Alcanivorax-pacificus (paromita98/RECONSTRUCTION-OF-GENOME-SCALE-METABOLIC-MODEL), a genome-scale metabolic model of Isoalcanivorax pacificus. It holds 15 reactions.

reaction | equation | compartment | EC | gene rule | PMID
rxn00132_c0: Adenosine 5'-monophosphate phosphohydrolase | H2O + AMP -> Phosphate + Adenosine | cytosol | 3.1.3.5 | - | -
rxn00363_c0: Cytidine-5'-monophosphate phosphohydrolase | H2O + CMP -> Phosphate + Cytidine | cytosol | 3.1.3.5 | - | -
rxn00708_c0: Uridine 5'-monophosphate phosphohydrolase | H2O + UMP -> Phosphate + Uridine | cytosol | 3.1.3.5 | - | -
rxn00831_c0: Inosine 5'-monophosphate phosphohydrolase | H2O + IMP -> Phosphate + Inosine | cytosol | 3.1.3.5 | - | -
rxn00913_c0: Guanosine 5'-monophosphate phosphohydrolase | H2O + GMP -> Phosphate + Guanosine | cytosol | 3.1.3.5 | - | -
rxn01145_c0: Thymidylate 5'-phosphohydrolase | H2O + dTMP -> Phosphate + Thymidine | cytosol | 3.1.3.5 | - | -
rxn01218_c0: 2'-Deoxycytidine 5'-monophosphate phosphohydrolase | H2O + dCMP -> Phosphate + Deoxycytidine | cytosol | 3.1.3.5 | - | -
rxn01445_c0: 2'-Deoxyguanosine 5'-monophosphate phosphohydrolase | H2O + dGMP -> Phosphate + Deoxyguanosine | cytosol | 3.1.3.5 | - | -
rxn01507_c0: 2'-Deoxyadenosine 5'-monophosphate phosphohydrolase | H2O + dAMP -> Phosphate + Deoxyadenosine | cytosol | 3.1.3.5 | - | -
rxn01521_c0: 2'-Deoxyuridine 5'-monophosphate phosphohydrolase | H2O + dUMP -> Phosphate + Deoxyuridine | cytosol | 3.1.3.5 | - | -
rxn01670_c0: Nicotinamide ribonucleotide phosphohydrolase | H2O + Nicotinamide ribonucleotide -> Phosphate + N-Ribosylnicotinamide | cytosol | 3.1.3.5 | - | -
rxn01961_c0: Xanthosine 5'-phosphate phosphohydrolase | H2O + XMP -> Phosphate + Xanthosine | cytosol | 3.1.3.5 | - | -
rxn02400_c0: Nicotinate D-ribonucleotide phosphohydrolase | H2O + Nicotinate ribonucleotide -> Phosphate + Nicotinate D-ribonucleoside | cytosol | 3.1.3.5 | - | -
rxn05050_c0: 5'-ribonucleotide phosphohydrolase | H2O + 5'-Ribonucleotide -> Phosphate + H+ + Ribonucleoside | cytosol | 3.1.3.5 | - | -
rxn09010_c0: 5'-nucleotidase (dIMP) | H2O + dIMP -> Phosphate + Deoxyinosine | cytosol | 3.1.3.5 | - | -